Lipid & Cell Wall Metabolism in Staphylococcus aureus subsp. aureus N315
Subsystem of Staphylococcus aureus subsp. aureus N315 (4less/SysBioProject), a genome-scale metabolic model of Staphylococcus aureus subsp. aureus N315. It holds 13 reactions and 3 genes.

1. Dihydroxyacetone kinase (DHAK), EC 2.7.1.29
   ATP + Dihydroxyacetone => ADP + Dihydroxyacetone phosphate + H+  (cytosol)
   Genes: SA_RS03475

2. Myo-inositol 1-phosphatase (MI1PP), EC 3.1.3.25
   H2O + 1D-myo-Inositol 1-phosphate => Myo-Inositol + Phosphate  (cytosol)
   Genes: SA_RS05420

3. Phosphatidic acid synthase (Saureus) (PASYN_SA)
   0.15 Fatty acid (Iso-C17:0) + 0.35 Fatty acid (Anteiso-C17:0) + 0.186 Fatty Acid (Anteiso-C19:0) + 0.013 Fatty acid (Iso-C14:0) + 0.063 Fatty Acid (C20:0) + 0.169 Fatty acid (Iso-C15:0) + 0.792 Fatty acid (Anteiso-C15:0) + 0.033 Fatty acid (iso-C16:0) + Glycerol 3-phosphate + 0.024 Hexadecanoate (n-C16:0) + 0.116 Octadecanoate (n-C18:0) + 0.004 Tetradecanoate (n-C14:0) => 0.02 Phosphatidate (Saureus)  (cytosol)

4. CDP-Diacylglycerol synthetase (Saureus) (DASYN_SA)
   CTP + H+ + 0.02 Phosphatidate (Saureus) <=> 0.02 CDPdiacylglycerol (Saureus) + Diphosphate  (cytosol)
   Genes: SA_RS06255

5. CDP-Diacylglycerol pyrophostatase (Saureus) (CDAPPA_SA)
   0.02 CDPdiacylglycerol (Saureus) + H2O => CMP + 2 H+ + 0.02 Phosphatidate (Saureus)  (cytosol)

6. Phosphatidylalanine Synthase (SA) 2 (PALASA_SA2)
   L-Alanine + 0.02 CDPdiacylglycerol (Saureus) <=> CMP + H+ + 0.02 Phosphatidylalanine SA2  (cytosol)

7. Phosphatidylglycine Synthase (SA) 2 (PGLYSA_SA2)
   0.02 CDPdiacylglycerol (Saureus) + Glycine <=> CMP + H+ + 0.02 Phosphatidylglycine SA2  (cytosol)

8. Phosphatidylleucine Synthase (SA) 2 (PLEUSA_SA2)
   0.02 CDPdiacylglycerol (Saureus) + L-Leucine <=> CMP + H+ + 0.02 Phosphatidylleucine SA2  (cytosol)

9. Phosphatidyllysine Synthase (SA) 2 (PLYSSA_SA2)
   0.02 CDPdiacylglycerol (Saureus) + L-Lysine <=> CMP + H+ + 0.02 Phosphatidyllysine SA2  (cytosol)

10. Phosphatidylserine syntase (Saureus) (PSSA_SA)
   0.02 CDPdiacylglycerol (Saureus) + L-Serine <=> CMP + H+ + 0.02 Phosphatidylserine (Saureus)  (cytosol)

11. Phosphatidylserine decarboxylase (Saureus) (PSD_SA)
   H+ + 0.02 Phosphatidylserine (Saureus) => CO2 + 0.02 Phosphatidylethanolamine (Saureus)  (cytosol)

12. UDPglucose:1,2-diacylglycerol 3-D-glucosyltransferase (UDPG12dgrGT_SA2)
   1,2-Daicylglycerol (Saureus) + 50 UDPglucose => 3-D-Glucosyl-1,2-diacylglycerol + 50 UDP  (cytosol)

13. UDPglucose:3g12dgr 3-D-glucosyltransferase 2 (UDPG3g12dgrGT_SA2)
   3-D-Glucosyl-1,2-diacylglycerol + 50 UDPglucose => Diglucosyl-diacylglycerol (SA) 2 + 50 UDP  (cytosol)

Genes: SA_RS06255, SA_RS03475, SA_RS05420